bin20_SPAdes_re-assembly_contigs.fa_assembly.RAST.mdl (vicru93/Community-scale-metabolic-modelling-in-AD): Sulfur metabolism
Organism: an organism or community that the file does not name
3 reactions and 1 gene.
The model file names no subsystems; reactions are grouped by the subsystem or pathway that their identifiers have in BiGG, VMH, KEGG or MetaCyc, so a group may be only a fragment of its pathway.

reaction | equation | compartment | EC | gene rule | PMID
rxn05239_c0: adenosine 3',5'-bisphosphate,sulfite:oxidized-thioredoxin oxidoreductase (3'-phosphoadenosine-5'-phosphosulfate -forming) | 3-phosphoadenylylsulfate + trdrd → Adenosine 3-5-bisphosphate + H+ + Sulfite + trdox | cytosol | 1.8.4.8 | bin20_SPAdes_re-assembly_contigs.fa_assembly.RAST.CDS.723 | -
rxn00378_c0: Sulfite:ferricytochrome-c oxidoreductase | 2 Cytochrome c3+ + H2O + Sulfite → 2 Cytochrome c2+ + Sulfate + 3 H+ | cytosol | 1.8.2.1 | - | -
rxn00949_c0: L-homocysteine hydrogen-sulfide-lyase (deaminating; 2-oxobutanoate-forming) | Homocysteine + H2O → H2S + NH3 + H+ + 2-Oxobutyrate | cytosol | 4.4.1.2 | - | -